One subsystem of Aquifex aeolicus VF5 (ModelSEED/ProjectNotebooks), a genome-scale metabolic model of Aquifex aeolicus VF5: 10 reactions and 8 genes.
The model file names no subsystems; reactions are grouped by the subsystem or pathway that their identifiers have in BiGG, VMH, KEGG or MetaCyc, so a group may be only a fragment of its pathway.

reaction | equation | compartment | EC | gene rule | PMID
Nicotinamide amidohydrolase | H2O + Nicotinamide => Niacin + NH3 | cytosol | 3.5.1.19, 3.5.1.4 | peg_695 | -
Nicotinate D-ribonucleotide:pyrophosphate phosphoribosyltransferase | PPi + Nicotinate ribonucleotide <=> Niacin + PRPP + H+ | cytosol | 2.4.2.11 | peg_733 | -
Nicotinate-nucleotide:pyrophosphate phosphoribosyltransferase | PRPP + Quinolinate + 2 H+ => PPi + Nicotinate ribonucleotide + CO2 | cytosol | 2.4.2.19 | peg_605 | -
ATP:nicotinamide-nucleotide adenylyltransferase | Nicotinate ribonucleotide + ATP <=> PPi + Deamido-NAD | cytosol | 2.7.7.1, 2.7.7.18 | peg_27 | -
Deamino-NAD+:ammonia ligase (AMP-forming) | ATP + Deamido-NAD + NH3 => PPi + AMP + NAD | cytosol | 6.3.1.5, 6.3.5.1 | peg_669 | -
Deamido-NAD+:L-glutamine amido-ligase (AMP-forming) | ATP + Deamido-NAD + L-Glutamine + H2O => L-Glutamate + PPi + AMP + NAD | cytosol | 6.3.5.1 | peg_669 | -
L-aspartate oxidase | L-Aspartate + O2 => Iminoaspartate + H2O2 + H+ | cytosol | 1.4.3.16 | peg_549 | -
quinolinate synthase | Glycerone-phosphate + Iminoaspartate => Quinolinate + Phosphate + 2 H2O + H+ | cytosol | 2.5.1.72 | peg_1313 | -
ATP:nicotinamide-nucleotide adenylyltransferase | ATP + Nicotinamide ribonucleotide <=> PPi + NAD | cytosol | 2.7.7.1, 2.7.7.18 | peg_27 | -
ATP:NAD+ 2'-phosphotransferase | NAD + ATP <=> ADP + NADP | cytosol | 2.7.1.23 | peg_632 | -

Genes: peg_695, peg_549, peg_1313, peg_733, peg_27, peg_669, peg_605, peg_632

Subsystem: Nicotinate and nicotinamide metabolism